Apolipoprotein A-IV precursor (gene APOA4, UniProt P06727, HMDBP02093, locus 11q23); also called Apo-AIV, ApoA-IV (part 20 of 36)

Organism: Homo sapiens

Associated metabolites:
TG(18:1(9Z)/18:4(6Z,9Z,12Z,15Z)/24:1(15Z)) (PMID 22207575); TG(18:1(9Z)/18:4(6Z,9Z,12Z,15Z)/18:2(9Z,12Z)) (PMID 22207575); TG(18:1(9Z)/18:4(6Z,9Z,12Z,15Z)/18:3(6Z,9Z,12Z)) (PMID 22207575); TG(18:1(9Z)/18:4(6Z,9Z,12Z,15Z)/20:2n6) (PMID 22207575); TG(18:1(9Z)/18:4(6Z,9Z,12Z,15Z)/20:3n6) (PMID 22207575); TG(18:1(9Z)/18:4(6Z,9Z,12Z,15Z)/20:4(5Z,8Z,11Z,14Z)) (PMID 22207575); TG(18:1(9Z)/18:4(6Z,9Z,12Z,15Z)/22:2(13Z,16Z)) (PMID 22207575); TG(18:1(9Z)/18:4(6Z,9Z,12Z,15Z)/22:4(7Z,10Z,13Z,16Z)) (PMID 22207575); TG(18:1(9Z)/18:4(6Z,9Z,12Z,15Z)/22:5(4Z,7Z,10Z,13Z,16Z)) (PMID 22207575); TG(18:1(9Z)/18:4(6Z,9Z,12Z,15Z)/18:3(9Z,12Z,15Z)) (PMID 22207575); TG(18:1(9Z)/18:4(6Z,9Z,12Z,15Z)/18:4(6Z,9Z,12Z,15Z)) (PMID 22207575); TG(18:1(9Z)/18:4(6Z,9Z,12Z,15Z)/20:4(8Z,11Z,14Z,17Z)) (PMID 22207575); TG(18:1(9Z)/18:4(6Z,9Z,12Z,15Z)/20:5(5Z,8Z,11Z,14Z,17Z)) (PMID 22207575); TG(18:1(9Z)/18:4(6Z,9Z,12Z,15Z)/22:5(7Z,10Z,13Z,16Z,19Z)) (PMID 22207575); TG(18:1(9Z)/18:4(6Z,9Z,12Z,15Z)/22:6(4Z,7Z,10Z,13Z,16Z,19Z)) (PMID 22207575); TG(18:1(9Z)/18:4(6Z,9Z,12Z,15Z)/O-18:0) (PMID 22207575); TG(18:1(9Z)/20:4(8Z,11Z,14Z,17Z)/18:1(9Z)) (PMID 22207575); TG(18:1(9Z)/20:4(8Z,11Z,14Z,17Z)/20:1(11Z)) (PMID 22207575); TG(18:1(9Z)/20:4(8Z,11Z,14Z,17Z)/20:3(5Z,8Z,11Z)) (PMID 22207575); TG(18:1(9Z)/20:4(8Z,11Z,14Z,17Z)/22:1(13Z)) (PMID 22207575); TG(18:1(9Z)/20:4(8Z,11Z,14Z,17Z)/24:1(15Z)) (PMID 22207575); TG(18:1(9Z)/20:4(8Z,11Z,14Z,17Z)/18:2(9Z,12Z)) (PMID 22207575); TG(18:1(9Z)/20:4(8Z,11Z,14Z,17Z)/18:3(6Z,9Z,12Z)) (PMID 22207575); TG(18:1(9Z)/20:4(8Z,11Z,14Z,17Z)/20:2n6) (PMID 22207575); TG(18:1(9Z)/20:4(8Z,11Z,14Z,17Z)/20:3n6) (PMID 22207575); TG(18:1(9Z)/20:4(8Z,11Z,14Z,17Z)/20:4(5Z,8Z,11Z,14Z)) (PMID 22207575); TG(18:1(9Z)/20:4(8Z,11Z,14Z,17Z)/22:2(13Z,16Z)) (PMID 22207575); TG(18:1(9Z)/20:4(8Z,11Z,14Z,17Z)/22:4(7Z,10Z,13Z,16Z)) (PMID 22207575); TG(18:1(9Z)/20:4(8Z,11Z,14Z,17Z)/22:5(4Z,7Z,10Z,13Z,16Z)) (PMID 22207575); TG(18:1(9Z)/20:4(8Z,11Z,14Z,17Z)/18:3(9Z,12Z,15Z)) (PMID 22207575); TG(18:1(9Z)/20:4(8Z,11Z,14Z,17Z)/18:4(6Z,9Z,12Z,15Z)) (PMID 22207575); TG(18:1(9Z)/20:4(8Z,11Z,14Z,17Z)/20:4(8Z,11Z,14Z,17Z)) (PMID 22207575); TG(18:1(9Z)/20:4(8Z,11Z,14Z,17Z)/20:5(5Z,8Z,11Z,14Z,17Z)) (PMID 22207575); TG(18:1(9Z)/20:4(8Z,11Z,14Z,17Z)/22:5(7Z,10Z,13Z,16Z,19Z)) (PMID 22207575); TG(18:1(9Z)/20:4(8Z,11Z,14Z,17Z)/22:6(4Z,7Z,10Z,13Z,16Z,19Z)) (PMID 22207575); TG(18:1(9Z)/20:4(8Z,11Z,14Z,17Z)/O-18:0) (PMID 22207575); TG(18:1(9Z)/20:5(5Z,8Z,11Z,14Z,17Z)/18:1(9Z)) (PMID 22207575); TG(18:1(9Z)/20:5(5Z,8Z,11Z,14Z,17Z)/20:1(11Z)) (PMID 22207575); TG(18:1(9Z)/20:5(5Z,8Z,11Z,14Z,17Z)/20:3(5Z,8Z,11Z)) (PMID 22207575); TG(18:1(9Z)/20:5(5Z,8Z,11Z,14Z,17Z)/22:1(13Z)) (PMID 22207575); TG(18:1(9Z)/20:5(5Z,8Z,11Z,14Z,17Z)/24:1(15Z)) (PMID 22207575); TG(18:1(9Z)/20:5(5Z,8Z,11Z,14Z,17Z)/18:2(9Z,12Z)) (PMID 22207575); TG(18:1(9Z)/20:5(5Z,8Z,11Z,14Z,17Z)/18:3(6Z,9Z,12Z)) (PMID 22207575); TG(18:1(9Z)/20:5(5Z,8Z,11Z,14Z,17Z)/20:2n6) (PMID 22207575); TG(18:1(9Z)/20:5(5Z,8Z,11Z,14Z,17Z)/20:3n6) (PMID 22207575); TG(18:1(9Z)/20:5(5Z,8Z,11Z,14Z,17Z)/20:4(5Z,8Z,11Z,14Z)) (PMID 22207575); TG(18:1(9Z)/20:5(5Z,8Z,11Z,14Z,17Z)/22:2(13Z,16Z)) (PMID 22207575); TG(18:1(9Z)/20:5(5Z,8Z,11Z,14Z,17Z)/22:4(7Z,10Z,13Z,16Z)) (PMID 22207575); TG(18:1(9Z)/20:5(5Z,8Z,11Z,14Z,17Z)/22:5(4Z,7Z,10Z,13Z,16Z)) (PMID 22207575); TG(18:1(9Z)/20:5(5Z,8Z,11Z,14Z,17Z)/18:3(9Z,12Z,15Z)) (PMID 22207575); TG(18:1(9Z)/20:5(5Z,8Z,11Z,14Z,17Z)/18:4(6Z,9Z,12Z,15Z)) (PMID 22207575); TG(18:1(9Z)/20:5(5Z,8Z,11Z,14Z,17Z)/20:4(8Z,11Z,14Z,17Z)) (PMID 22207575); TG(18:1(9Z)/20:5(5Z,8Z,11Z,14Z,17Z)/20:5(5Z,8Z,11Z,14Z,17Z)) (PMID 22207575); TG(18:1(9Z)/20:5(5Z,8Z,11Z,14Z,17Z)/22:5(7Z,10Z,13Z,16Z,19Z)) (PMID 22207575); TG(18:1(9Z)/20:5(5Z,8Z,11Z,14Z,17Z)/22:6(4Z,7Z,10Z,13Z,16Z,19Z)) (PMID 22207575); TG(18:1(9Z)/20:5(5Z,8Z,11Z,14Z,17Z)/O-18:0) (PMID 22207575); TG(18:1(9Z)/22:5(7Z,10Z,13Z,16Z,19Z)/18:1(9Z)) (PMID 22207575); TG(18:1(9Z)/22:5(7Z,10Z,13Z,16Z,19Z)/20:1(11Z)) (PMID 22207575); TG(18:1(9Z)/22:5(7Z,10Z,13Z,16Z,19Z)/20:3(5Z,8Z,11Z)) (PMID 22207575); TG(18:1(9Z)/22:5(7Z,10Z,13Z,16Z,19Z)/22:1(13Z)) (PMID 22207575); TG(18:1(9Z)/22:5(7Z,10Z,13Z,16Z,19Z)/24:1(15Z)) (PMID 22207575); TG(18:1(9Z)/22:5(7Z,10Z,13Z,16Z,19Z)/18:2(9Z,12Z)) (PMID 22207575); TG(18:1(9Z)/22:5(7Z,10Z,13Z,16Z,19Z)/18:3(6Z,9Z,12Z)) (PMID 22207575); TG(18:1(9Z)/22:5(7Z,10Z,13Z,16Z,19Z)/20:2n6) (PMID 22207575); TG(18:1(9Z)/22:5(7Z,10Z,13Z,16Z,19Z)/20:3n6) (PMID 22207575); TG(18:1(9Z)/22:5(7Z,10Z,13Z,16Z,19Z)/20:4(5Z,8Z,11Z,14Z)) (PMID 22207575); TG(18:1(9Z)/22:5(7Z,10Z,13Z,16Z,19Z)/22:2(13Z,16Z)) (PMID 22207575); TG(18:1(9Z)/22:5(7Z,10Z,13Z,16Z,19Z)/22:4(7Z,10Z,13Z,16Z)) (PMID 22207575); TG(18:1(9Z)/22:5(7Z,10Z,13Z,16Z,19Z)/22:5(4Z,7Z,10Z,13Z,16Z)) (PMID 22207575); TG(18:1(9Z)/22:5(7Z,10Z,13Z,16Z,19Z)/18:3(9Z,12Z,15Z)) (PMID 22207575); TG(18:1(9Z)/22:5(7Z,10Z,13Z,16Z,19Z)/18:4(6Z,9Z,12Z,15Z)) (PMID 22207575); TG(18:1(9Z)/22:5(7Z,10Z,13Z,16Z,19Z)/20:4(8Z,11Z,14Z,17Z)) (PMID 22207575); TG(18:1(9Z)/22:5(7Z,10Z,13Z,16Z,19Z)/20:5(5Z,8Z,11Z,14Z,17Z)) (PMID 22207575); TG(18:1(9Z)/22:5(7Z,10Z,13Z,16Z,19Z)/22:5(7Z,10Z,13Z,16Z,19Z)) (PMID 22207575); TG(18:1(9Z)/22:5(7Z,10Z,13Z,16Z,19Z)/22:6(4Z,7Z,10Z,13Z,16Z,19Z)) (PMID 22207575); TG(18:1(9Z)/22:5(7Z,10Z,13Z,16Z,19Z)/O-18:0) (PMID 22207575); TG(18:1(9Z)/22:6(4Z,7Z,10Z,13Z,16Z,19Z)/18:1(9Z)) (PMID 22207575); TG(18:1(9Z)/22:6(4Z,7Z,10Z,13Z,16Z,19Z)/20:1(11Z)) (PMID 22207575); TG(18:1(9Z)/22:6(4Z,7Z,10Z,13Z,16Z,19Z)/20:3(5Z,8Z,11Z)) (PMID 22207575); TG(18:1(9Z)/22:6(4Z,7Z,10Z,13Z,16Z,19Z)/22:1(13Z)) (PMID 22207575); TG(18:1(9Z)/22:6(4Z,7Z,10Z,13Z,16Z,19Z)/24:1(15Z)) (PMID 22207575); TG(18:1(9Z)/22:6(4Z,7Z,10Z,13Z,16Z,19Z)/18:2(9Z,12Z)) (PMID 22207575); TG(18:1(9Z)/22:6(4Z,7Z,10Z,13Z,16Z,19Z)/18:3(6Z,9Z,12Z)) (PMID 22207575); TG(18:1(9Z)/22:6(4Z,7Z,10Z,13Z,16Z,19Z)/20:2n6) (PMID 22207575); TG(18:1(9Z)/22:6(4Z,7Z,10Z,13Z,16Z,19Z)/20:3n6) (PMID 22207575); TG(18:1(9Z)/22:6(4Z,7Z,10Z,13Z,16Z,19Z)/20:4(5Z,8Z,11Z,14Z)) (PMID 22207575); TG(18:1(9Z)/22:6(4Z,7Z,10Z,13Z,16Z,19Z)/22:2(13Z,16Z)) (PMID 22207575); TG(18:1(9Z)/22:6(4Z,7Z,10Z,13Z,16Z,19Z)/22:4(7Z,10Z,13Z,16Z)) (PMID 22207575); TG(18:1(9Z)/22:6(4Z,7Z,10Z,13Z,16Z,19Z)/22:5(4Z,7Z,10Z,13Z,16Z)) (PMID 22207575); TG(18:1(9Z)/22:6(4Z,7Z,10Z,13Z,16Z,19Z)/18:3(9Z,12Z,15Z)) (PMID 22207575); TG(18:1(9Z)/22:6(4Z,7Z,10Z,13Z,16Z,19Z)/18:4(6Z,9Z,12Z,15Z)) (PMID 22207575); TG(18:1(9Z)/22:6(4Z,7Z,10Z,13Z,16Z,19Z)/20:4(8Z,11Z,14Z,17Z)) (PMID 22207575); TG(18:1(9Z)/22:6(4Z,7Z,10Z,13Z,16Z,19Z)/20:5(5Z,8Z,11Z,14Z,17Z)) (PMID 22207575); TG(18:1(9Z)/22:6(4Z,7Z,10Z,13Z,16Z,19Z)/22:5(7Z,10Z,13Z,16Z,19Z)) (PMID 22207575); TG(18:1(9Z)/22:6(4Z,7Z,10Z,13Z,16Z,19Z)/22:6(4Z,7Z,10Z,13Z,16Z,19Z)) (PMID 22207575); TG(18:1(9Z)/22:6(4Z,7Z,10Z,13Z,16Z,19Z)/O-18:0) (PMID 22207575); TG(18:1(9Z)/O-18:0/18:1(9Z)) (PMID 22207575); TG(18:1(9Z)/O-18:0/20:1(11Z)) (PMID 22207575); TG(18:1(9Z)/O-18:0/20:3(5Z,8Z,11Z)) (PMID 22207575); TG(18:1(9Z)/O-18:0/22:1(13Z)) (PMID 22207575); TG(18:1(9Z)/O-18:0/24:1(15Z)) (PMID 22207575); TG(18:1(9Z)/O-18:0/18:2(9Z,12Z)) (PMID 22207575); TG(18:1(9Z)/O-18:0/18:3(6Z,9Z,12Z)) (PMID 22207575); TG(18:1(9Z)/O-18:0/20:2n6) (PMID 22207575); TG(18:1(9Z)/O-18:0/20:3n6) (PMID 22207575); TG(18:1(9Z)/O-18:0/20:4(5Z,8Z,11Z,14Z)) (PMID 22207575); TG(18:1(9Z)/O-18:0/22:2(13Z,16Z)) (PMID 22207575); TG(18:1(9Z)/O-18:0/22:4(7Z,10Z,13Z,16Z)) (PMID 22207575); TG(18:1(9Z)/O-18:0/22:5(4Z,7Z,10Z,13Z,16Z)) (PMID 22207575); TG(18:1(9Z)/O-18:0/18:3(9Z,12Z,15Z)) (PMID 22207575); TG(18:1(9Z)/O-18:0/18:4(6Z,9Z,12Z,15Z)) (PMID 22207575); TG(18:1(9Z)/O-18:0/20:4(8Z,11Z,14Z,17Z)) (PMID 22207575); TG(18:1(9Z)/O-18:0/20:5(5Z,8Z,11Z,14Z,17Z)) (PMID 22207575); TG(18:1(9Z)/O-18:0/22:5(7Z,10Z,13Z,16Z,19Z)) (PMID 22207575); TG(18:1(9Z)/O-18:0/22:6(4Z,7Z,10Z,13Z,16Z,19Z)) (PMID 22207575); TG(20:1(11Z)/14:0/20:1(11Z)) (PMID 22207575); TG(20:1(11Z)/14:0/20:3(5Z,8Z,11Z)) (PMID 22207575); TG(20:1(11Z)/14:0/22:1(13Z)) (PMID 22207575); TG(20:1(11Z)/14:0/24:1(15Z)) (PMID 22207575); TG(20:1(11Z)/14:0/18:2(9Z,12Z)) (PMID 22207575); TG(20:1(11Z)/14:0/18:3(6Z,9Z,12Z)) (PMID 22207575); TG(20:1(11Z)/14:0/20:2n6) (PMID 22207575); TG(20:1(11Z)/14:0/20:3n6) (PMID 22207575); TG(20:1(11Z)/14:0/20:4(5Z,8Z,11Z,14Z)) (PMID 22207575); TG(20:1(11Z)/14:0/22:2(13Z,16Z)) (PMID 22207575); TG(20:1(11Z)/14:0/22:4(7Z,10Z,13Z,16Z)) (PMID 22207575); TG(20:1(11Z)/14:0/22:5(4Z,7Z,10Z,13Z,16Z)) (PMID 22207575); TG(20:1(11Z)/14:0/18:3(9Z,12Z,15Z)) (PMID 22207575); TG(20:1(11Z)/14:0/18:4(6Z,9Z,12Z,15Z)) (PMID 22207575); TG(20:1(11Z)/14:0/20:4(8Z,11Z,14Z,17Z)) (PMID 22207575); TG(20:1(11Z)/14:0/20:5(5Z,8Z,11Z,14Z,17Z)) (PMID 22207575); TG(20:1(11Z)/14:0/22:5(7Z,10Z,13Z,16Z,19Z)) (PMID 22207575); TG(20:1(11Z)/14:0/22:6(4Z,7Z,10Z,13Z,16Z,19Z)) (PMID 22207575); TG(20:1(11Z)/14:0/O-18:0) (PMID 22207575); TG(20:1(11Z)/15:0/20:1(11Z)) (PMID 22207575); TG(20:1(11Z)/15:0/20:3(5Z,8Z,11Z)) (PMID 22207575); TG(20:1(11Z)/15:0/22:1(13Z)) (PMID 22207575); TG(20:1(11Z)/15:0/24:1(15Z)) (PMID 22207575); TG(20:1(11Z)/15:0/18:2(9Z,12Z)) (PMID 22207575); TG(20:1(11Z)/15:0/18:3(6Z,9Z,12Z)) (PMID 22207575); TG(20:1(11Z)/15:0/20:2n6) (PMID 22207575); TG(20:1(11Z)/15:0/20:3n6) (PMID 22207575); TG(20:1(11Z)/15:0/20:4(5Z,8Z,11Z,14Z)) (PMID 22207575); TG(20:1(11Z)/15:0/22:2(13Z,16Z)) (PMID 22207575); TG(20:1(11Z)/15:0/22:4(7Z,10Z,13Z,16Z)) (PMID 22207575); TG(20:1(11Z)/15:0/22:5(4Z,7Z,10Z,13Z,16Z)) (PMID 22207575); TG(20:1(11Z)/15:0/18:3(9Z,12Z,15Z)) (PMID 22207575); TG(20:1(11Z)/15:0/18:4(6Z,9Z,12Z,15Z)) (PMID 22207575); TG(20:1(11Z)/15:0/20:4(8Z,11Z,14Z,17Z)) (PMID 22207575); TG(20:1(11Z)/15:0/20:5(5Z,8Z,11Z,14Z,17Z)) (PMID 22207575); TG(20:1(11Z)/15:0/22:5(7Z,10Z,13Z,16Z,19Z)) (PMID 22207575); TG(20:1(11Z)/15:0/22:6(4Z,7Z,10Z,13Z,16Z,19Z)) (PMID 22207575); TG(20:1(11Z)/15:0/O-18:0) (PMID 22207575); TG(20:1(11Z)/16:0/20:1(11Z)) (PMID 22207575); TG(20:1(11Z)/16:0/20:3(5Z,8Z,11Z)) (PMID 22207575); TG(20:1(11Z)/16:0/22:1(13Z)) (PMID 22207575); TG(20:1(11Z)/16:0/24:1(15Z)) (PMID 22207575); TG(20:1(11Z)/16:0/18:2(9Z,12Z)) (PMID 22207575); TG(20:1(11Z)/16:0/18:3(6Z,9Z,12Z)) (PMID 22207575); TG(20:1(11Z)/16:0/20:2n6) (PMID 22207575); TG(20:1(11Z)/16:0/20:3n6) (PMID 22207575); TG(20:1(11Z)/16:0/20:4(5Z,8Z,11Z,14Z)) (PMID 22207575); TG(20:1(11Z)/16:0/22:2(13Z,16Z)) (PMID 22207575); TG(20:1(11Z)/16:0/22:4(7Z,10Z,13Z,16Z)) (PMID 22207575); TG(20:1(11Z)/16:0/22:5(4Z,7Z,10Z,13Z,16Z)) (PMID 22207575); TG(20:1(11Z)/16:0/18:3(9Z,12Z,15Z)) (PMID 22207575); TG(20:1(11Z)/16:0/18:4(6Z,9Z,12Z,15Z)) (PMID 22207575); TG(20:1(11Z)/16:0/20:4(8Z,11Z,14Z,17Z)) (PMID 22207575); TG(20:1(11Z)/16:0/20:5(5Z,8Z,11Z,14Z,17Z)) (PMID 22207575); TG(20:1(11Z)/16:0/22:5(7Z,10Z,13Z,16Z,19Z)) (PMID 22207575); TG(20:1(11Z)/16:0/22:6(4Z,7Z,10Z,13Z,16Z,19Z)) (PMID 22207575); TG(20:1(11Z)/16:0/O-18:0) (PMID 22207575); TG(20:1(11Z)/18:0/20:1(11Z)) (PMID 22207575); TG(20:1(11Z)/18:0/20:3(5Z,8Z,11Z)) (PMID 22207575); TG(20:1(11Z)/18:0/22:1(13Z)) (PMID 22207575); TG(20:1(11Z)/18:0/24:1(15Z)) (PMID 22207575); TG(20:1(11Z)/18:0/18:2(9Z,12Z)) (PMID 22207575); TG(20:1(11Z)/18:0/18:3(6Z,9Z,12Z)) (PMID 22207575); TG(20:1(11Z)/18:0/20:2n6) (PMID 22207575); TG(20:1(11Z)/18:0/20:3n6) (PMID 22207575); TG(20:1(11Z)/18:0/20:4(5Z,8Z,11Z,14Z)) (PMID 22207575); TG(20:1(11Z)/18:0/22:2(13Z,16Z)) (PMID 22207575); TG(20:1(11Z)/18:0/22:4(7Z,10Z,13Z,16Z)) (PMID 22207575); TG(20:1(11Z)/18:0/22:5(4Z,7Z,10Z,13Z,16Z)) (PMID 22207575); TG(20:1(11Z)/18:0/18:3(9Z,12Z,15Z)) (PMID 22207575); TG(20:1(11Z)/18:0/18:4(6Z,9Z,12Z,15Z)) (PMID 22207575); TG(20:1(11Z)/18:0/20:4(8Z,11Z,14Z,17Z)) (PMID 22207575); TG(20:1(11Z)/18:0/20:5(5Z,8Z,11Z,14Z,17Z)) (PMID 22207575); TG(20:1(11Z)/18:0/22:5(7Z,10Z,13Z,16Z,19Z)) (PMID 22207575); TG(20:1(11Z)/18:0/22:6(4Z,7Z,10Z,13Z,16Z,19Z)) (PMID 22207575); TG(20:1(11Z)/18:0/O-18:0) (PMID 22207575); TG(20:1(11Z)/20:0/20:1(11Z)) (PMID 22207575); TG(20:1(11Z)/20:0/20:3(5Z,8Z,11Z)) (PMID 22207575); TG(20:1(11Z)/20:0/22:1(13Z)) (PMID 22207575); TG(20:1(11Z)/20:0/24:1(15Z)) (PMID 22207575); TG(20:1(11Z)/20:0/18:2(9Z,12Z)) (PMID 22207575); TG(20:1(11Z)/20:0/18:3(6Z,9Z,12Z)) (PMID 22207575); TG(20:1(11Z)/20:0/20:2n6) (PMID 22207575); TG(20:1(11Z)/20:0/20:3n6) (PMID 22207575); TG(20:1(11Z)/20:0/20:4(5Z,8Z,11Z,14Z)) (PMID 22207575); TG(20:1(11Z)/20:0/22:2(13Z,16Z)) (PMID 22207575); TG(20:1(11Z)/20:0/22:4(7Z,10Z,13Z,16Z)) (PMID 22207575); TG(20:1(11Z)/20:0/22:5(4Z,7Z,10Z,13Z,16Z)) (PMID 22207575); TG(20:1(11Z)/20:0/18:3(9Z,12Z,15Z)) (PMID 22207575); TG(20:1(11Z)/20:0/18:4(6Z,9Z,12Z,15Z)) (PMID 22207575); TG(20:1(11Z)/20:0/20:4(8Z,11Z,14Z,17Z)) (PMID 22207575); TG(20:1(11Z)/20:0/20:5(5Z,8Z,11Z,14Z,17Z)) (PMID 22207575); TG(20:1(11Z)/20:0/22:5(7Z,10Z,13Z,16Z,19Z)) (PMID 22207575); TG(20:1(11Z)/20:0/22:6(4Z,7Z,10Z,13Z,16Z,19Z)) (PMID 22207575); TG(20:1(11Z)/20:0/O-18:0) (PMID 22207575); TG(20:1(11Z)/22:0/20:1(11Z)) (PMID 22207575); TG(20:1(11Z)/22:0/20:3(5Z,8Z,11Z)) (PMID 22207575); TG(20:1(11Z)/22:0/22:1(13Z)) (PMID 22207575); TG(20:1(11Z)/22:0/24:1(15Z)) (PMID 22207575); TG(20:1(11Z)/22:0/18:2(9Z,12Z)) (PMID 22207575); TG(20:1(11Z)/22:0/18:3(6Z,9Z,12Z)) (PMID 22207575); TG(20:1(11Z)/22:0/20:2n6) (PMID 22207575); TG(20:1(11Z)/22:0/20:3n6) (PMID 22207575); TG(20:1(11Z)/22:0/20:4(5Z,8Z,11Z,14Z)) (PMID 22207575); TG(20:1(11Z)/22:0/22:2(13Z,16Z)) (PMID 22207575); TG(20:1(11Z)/22:0/22:4(7Z,10Z,13Z,16Z)) (PMID 22207575); TG(20:1(11Z)/22:0/22:5(4Z,7Z,10Z,13Z,16Z)) (PMID 22207575); TG(20:1(11Z)/22:0/18:3(9Z,12Z,15Z)) (PMID 22207575); TG(20:1(11Z)/22:0/18:4(6Z,9Z,12Z,15Z)) (PMID 22207575); TG(20:1(11Z)/22:0/20:4(8Z,11Z,14Z,17Z)) (PMID 22207575); TG(20:1(11Z)/22:0/20:5(5Z,8Z,11Z,14Z,17Z)) (PMID 22207575); TG(20:1(11Z)/22:0/22:5(7Z,10Z,13Z,16Z,19Z)) (PMID 22207575); TG(20:1(11Z)/22:0/22:6(4Z,7Z,10Z,13Z,16Z,19Z)) (PMID 22207575); TG(20:1(11Z)/22:0/O-18:0) (PMID 22207575); TG(20:1(11Z)/24:0/20:1(11Z)) (PMID 22207575); TG(20:1(11Z)/24:0/20:3(5Z,8Z,11Z)) (PMID 22207575); TG(20:1(11Z)/24:0/22:1(13Z)) (PMID 22207575); TG(20:1(11Z)/24:0/24:1(15Z)) (PMID 22207575); TG(20:1(11Z)/24:0/18:2(9Z,12Z)) (PMID 22207575); TG(20:1(11Z)/24:0/18:3(6Z,9Z,12Z)) (PMID 22207575); TG(20:1(11Z)/24:0/20:2n6) (PMID 22207575); TG(20:1(11Z)/24:0/20:3n6) (PMID 22207575); TG(20:1(11Z)/24:0/20:4(5Z,8Z,11Z,14Z)) (PMID 22207575); TG(20:1(11Z)/24:0/22:2(13Z,16Z)) (PMID 22207575); TG(20:1(11Z)/24:0/22:4(7Z,10Z,13Z,16Z)) (PMID 22207575); TG(20:1(11Z)/24:0/22:5(4Z,7Z,10Z,13Z,16Z)) (PMID 22207575); TG(20:1(11Z)/24:0/18:3(9Z,12Z,15Z)) (PMID 22207575); TG(20:1(11Z)/24:0/18:4(6Z,9Z,12Z,15Z)) (PMID 22207575); TG(20:1(11Z)/24:0/20:4(8Z,11Z,14Z,17Z)) (PMID 22207575); TG(20:1(11Z)/24:0/20:5(5Z,8Z,11Z,14Z,17Z)) (PMID 22207575); TG(20:1(11Z)/24:0/22:5(7Z,10Z,13Z,16Z,19Z)) (PMID 22207575); TG(20:1(11Z)/24:0/22:6(4Z,7Z,10Z,13Z,16Z,19Z)) (PMID 22207575); TG(20:1(11Z)/24:0/O-18:0) (PMID 22207575); TG(20:1(11Z)/14:1(9Z)/20:1(11Z)) (PMID 22207575); TG(20:1(11Z)/14:1(9Z)/20:3(5Z,8Z,11Z)) (PMID 22207575); TG(20:1(11Z)/14:1(9Z)/22:1(13Z)) (PMID 22207575); TG(20:1(11Z)/14:1(9Z)/24:1(15Z)) (PMID 22207575); TG(20:1(11Z)/14:1(9Z)/18:2(9Z,12Z)) (PMID 22207575); TG(20:1(11Z)/14:1(9Z)/18:3(6Z,9Z,12Z)) (PMID 22207575); TG(20:1(11Z)/14:1(9Z)/20:2n6) (PMID 22207575); TG(20:1(11Z)/14:1(9Z)/20:3n6) (PMID 22207575); TG(20:1(11Z)/14:1(9Z)/20:4(5Z,8Z,11Z,14Z)) (PMID 22207575); TG(20:1(11Z)/14:1(9Z)/22:2(13Z,16Z)) (PMID 22207575); TG(20:1(11Z)/14:1(9Z)/22:4(7Z,10Z,13Z,16Z)) (PMID 22207575); TG(20:1(11Z)/14:1(9Z)/22:5(4Z,7Z,10Z,13Z,16Z)) (PMID 22207575); TG(20:1(11Z)/14:1(9Z)/18:3(9Z,12Z,15Z)) (PMID 22207575); TG(20:1(11Z)/14:1(9Z)/18:4(6Z,9Z,12Z,15Z)) (PMID 22207575); TG(20:1(11Z)/14:1(9Z)/20:4(8Z,11Z,14Z,17Z)) (PMID 22207575); TG(20:1(11Z)/14:1(9Z)/20:5(5Z,8Z,11Z,14Z,17Z)) (PMID 22207575); TG(20:1(11Z)/14:1(9Z)/22:5(7Z,10Z,13Z,16Z,19Z)) (PMID 22207575); TG(20:1(11Z)/14:1(9Z)/22:6(4Z,7Z,10Z,13Z,16Z,19Z)) (PMID 22207575); TG(20:1(11Z)/14:1(9Z)/O-18:0) (PMID 22207575); TG(20:1(11Z)/16:1(9Z)/20:1(11Z)) (PMID 22207575); TG(20:1(11Z)/16:1(9Z)/20:3(5Z,8Z,11Z)) (PMID 22207575); TG(20:1(11Z)/16:1(9Z)/22:1(13Z)) (PMID 22207575); TG(20:1(11Z)/16:1(9Z)/24:1(15Z)) (PMID 22207575); TG(20:1(11Z)/16:1(9Z)/18:2(9Z,12Z)) (PMID 22207575); TG(20:1(11Z)/16:1(9Z)/18:3(6Z,9Z,12Z)) (PMID 22207575); TG(20:1(11Z)/16:1(9Z)/20:2n6) (PMID 22207575); TG(20:1(11Z)/16:1(9Z)/20:3n6) (PMID 22207575); TG(20:1(11Z)/16:1(9Z)/20:4(5Z,8Z,11Z,14Z)) (PMID 22207575); TG(20:1(11Z)/16:1(9Z)/22:2(13Z,16Z)) (PMID 22207575); TG(20:1(11Z)/16:1(9Z)/22:4(7Z,10Z,13Z,16Z)) (PMID 22207575); TG(20:1(11Z)/16:1(9Z)/22:5(4Z,7Z,10Z,13Z,16Z)) (PMID 22207575); TG(20:1(11Z)/16:1(9Z)/18:3(9Z,12Z,15Z)) (PMID 22207575); TG(20:1(11Z)/16:1(9Z)/18:4(6Z,9Z,12Z,15Z)) (PMID 22207575); TG(20:1(11Z)/16:1(9Z)/20:4(8Z,11Z,14Z,17Z)) (PMID 22207575); TG(20:1(11Z)/16:1(9Z)/20:5(5Z,8Z,11Z,14Z,17Z)) (PMID 22207575); TG(20:1(11Z)/16:1(9Z)/22:5(7Z,10Z,13Z,16Z,19Z)) (PMID 22207575); TG(20:1(11Z)/16:1(9Z)/22:6(4Z,7Z,10Z,13Z,16Z,19Z)) (PMID 22207575); TG(20:1(11Z)/16:1(9Z)/O-18:0) (PMID 22207575); TG(20:1(11Z)/18:1(11Z)/20:1(11Z)) (PMID 22207575); TG(20:1(11Z)/18:1(11Z)/20:3(5Z,8Z,11Z)) (PMID 22207575); TG(20:1(11Z)/18:1(11Z)/22:1(13Z)) (PMID 22207575); TG(20:1(11Z)/18:1(11Z)/24:1(15Z)) (PMID 22207575); TG(20:1(11Z)/18:1(11Z)/18:2(9Z,12Z)) (PMID 22207575); TG(20:1(11Z)/18:1(11Z)/18:3(6Z,9Z,12Z)) (PMID 22207575); TG(20:1(11Z)/18:1(11Z)/20:2n6) (PMID 22207575); TG(20:1(11Z)/18:1(11Z)/20:3n6) (PMID 22207575); TG(20:1(11Z)/18:1(11Z)/20:4(5Z,8Z,11Z,14Z)) (PMID 22207575); TG(20:1(11Z)/18:1(11Z)/22:2(13Z,16Z)) (PMID 22207575); TG(20:1(11Z)/18:1(11Z)/22:4(7Z,10Z,13Z,16Z)) (PMID 22207575); TG(20:1(11Z)/18:1(11Z)/22:5(4Z,7Z,10Z,13Z,16Z)) (PMID 22207575); TG(20:1(11Z)/18:1(11Z)/18:3(9Z,12Z,15Z)) (PMID 22207575); TG(20:1(11Z)/18:1(11Z)/18:4(6Z,9Z,12Z,15Z)) (PMID 22207575); TG(20:1(11Z)/18:1(11Z)/20:4(8Z,11Z,14Z,17Z)) (PMID 22207575); TG(20:1(11Z)/18:1(11Z)/20:5(5Z,8Z,11Z,14Z,17Z)) (PMID 22207575); TG(20:1(11Z)/18:1(11Z)/22:5(7Z,10Z,13Z,16Z,19Z)) (PMID 22207575); TG(20:1(11Z)/18:1(11Z)/22:6(4Z,7Z,10Z,13Z,16Z,19Z)) (PMID 22207575); TG(20:1(11Z)/18:1(11Z)/O-18:0) (PMID 22207575); TG(20:1(11Z)/18:1(9Z)/20:1(11Z)) (PMID 22207575); TG(20:1(11Z)/18:1(9Z)/20:3(5Z,8Z,11Z)) (PMID 22207575); TG(20:1(11Z)/18:1(9Z)/22:1(13Z)) (PMID 22207575); TG(20:1(11Z)/18:1(9Z)/24:1(15Z)) (PMID 22207575); TG(20:1(11Z)/18:1(9Z)/18:2(9Z,12Z)) (PMID 22207575); TG(20:1(11Z)/18:1(9Z)/18:3(6Z,9Z,12Z)) (PMID 22207575); TG(20:1(11Z)/18:1(9Z)/20:2n6) (PMID 22207575); TG(20:1(11Z)/18:1(9Z)/20:3n6) (PMID 22207575); TG(20:1(11Z)/18:1(9Z)/20:4(5Z,8Z,11Z,14Z)) (PMID 22207575); TG(20:1(11Z)/18:1(9Z)/22:2(13Z,16Z)) (PMID 22207575); TG(20:1(11Z)/18:1(9Z)/22:4(7Z,10Z,13Z,16Z)) (PMID 22207575); TG(20:1(11Z)/18:1(9Z)/22:5(4Z,7Z,10Z,13Z,16Z)) (PMID 22207575); TG(20:1(11Z)/18:1(9Z)/18:3(9Z,12Z,15Z)) (PMID 22207575); TG(20:1(11Z)/18:1(9Z)/18:4(6Z,9Z,12Z,15Z)) (PMID 22207575); TG(20:1(11Z)/18:1(9Z)/20:4(8Z,11Z,14Z,17Z)) (PMID 22207575); TG(20:1(11Z)/18:1(9Z)/20:5(5Z,8Z,11Z,14Z,17Z)) (PMID 22207575); TG(20:1(11Z)/18:1(9Z)/22:5(7Z,10Z,13Z,16Z,19Z)) (PMID 22207575); TG(20:1(11Z)/18:1(9Z)/22:6(4Z,7Z,10Z,13Z,16Z,19Z)) (PMID 22207575); TG(20:1(11Z)/18:1(9Z)/O-18:0) (PMID 22207575); TG(20:1(11Z)/20:1(11Z)/20:1(11Z)) (PMID 22207575); TG(20:1(11Z)/20:1(11Z)/20:3(5Z,8Z,11Z)) (PMID 22207575); TG(20:1(11Z)/20:1(11Z)/22:1(13Z)) (PMID 22207575); TG(20:1(11Z)/20:1(11Z)/24:1(15Z)) (PMID 22207575); TG(20:1(11Z)/20:1(11Z)/18:2(9Z,12Z)) (PMID 22207575); TG(20:1(11Z)/20:1(11Z)/18:3(6Z,9Z,12Z)) (PMID 22207575); TG(20:1(11Z)/20:1(11Z)/20:2n6) (PMID 22207575); TG(20:1(11Z)/20:1(11Z)/20:3n6) (PMID 22207575); TG(20:1(11Z)/20:1(11Z)/22:2(13Z,16Z)) (PMID 22207575); TG(20:1(11Z)/20:1(11Z)/22:4(7Z,10Z,13Z,16Z)) (PMID 22207575); TG(20:1(11Z)/20:1(11Z)/22:5(4Z,7Z,10Z,13Z,16Z)) (PMID 22207575); TG(20:1(11Z)/20:1(11Z)/18:3(9Z,12Z,15Z)) (PMID 22207575); TG(20:1(11Z)/20:1(11Z)/18:4(6Z,9Z,12Z,15Z)) (PMID 22207575); TG(20:1(11Z)/20:1(11Z)/20:4(8Z,11Z,14Z,17Z)) (PMID 22207575); TG(20:1(11Z)/20:1(11Z)/20:5(5Z,8Z,11Z,14Z,17Z)) (PMID 22207575); TG(20:1(11Z)/20:1(11Z)/22:5(7Z,10Z,13Z,16Z,19Z)) (PMID 22207575); TG(20:1(11Z)/20:1(11Z)/22:6(4Z,7Z,10Z,13Z,16Z,19Z)) (PMID 22207575); TG(20:1(11Z)/20:1(11Z)/O-18:0) (PMID 22207575); TG(20:1(11Z)/20:3(5Z,8Z,11Z)/20:1(11Z)) (PMID 22207575); TG(20:1(11Z)/20:3(5Z,8Z,11Z)/20:3(5Z,8Z,11Z)) (PMID 22207575); TG(20:1(11Z)/20:3(5Z,8Z,11Z)/22:1(13Z)) (PMID 22207575); TG(20:1(11Z)/20:3(5Z,8Z,11Z)/24:1(15Z)) (PMID 22207575); TG(20:1(11Z)/20:3(5Z,8Z,11Z)/18:2(9Z,12Z)) (PMID 22207575); TG(20:1(11Z)/20:3(5Z,8Z,11Z)/18:3(6Z,9Z,12Z)) (PMID 22207575); TG(20:1(11Z)/20:3(5Z,8Z,11Z)/20:2n6) (PMID 22207575); TG(20:1(11Z)/20:3(5Z,8Z,11Z)/20:3n6) (PMID 22207575); TG(20:1(11Z)/20:3(5Z,8Z,11Z)/20:4(5Z,8Z,11Z,14Z)) (PMID 22207575); TG(20:1(11Z)/20:3(5Z,8Z,11Z)/22:2(13Z,16Z)) (PMID 22207575); TG(20:1(11Z)/20:3(5Z,8Z,11Z)/22:4(7Z,10Z,13Z,16Z)) (PMID 22207575); TG(20:1(11Z)/20:3(5Z,8Z,11Z)/22:5(4Z,7Z,10Z,13Z,16Z)) (PMID 22207575); TG(20:1(11Z)/20:3(5Z,8Z,11Z)/18:3(9Z,12Z,15Z)) (PMID 22207575); TG(20:1(11Z)/20:3(5Z,8Z,11Z)/18:4(6Z,9Z,12Z,15Z)) (PMID 22207575); TG(20:1(11Z)/20:3(5Z,8Z,11Z)/20:4(8Z,11Z,14Z,17Z)) (PMID 22207575); TG(20:1(11Z)/20:3(5Z,8Z,11Z)/20:5(5Z,8Z,11Z,14Z,17Z)) (PMID 22207575); TG(20:1(11Z)/20:3(5Z,8Z,11Z)/22:5(7Z,10Z,13Z,16Z,19Z)) (PMID 22207575); TG(20:1(11Z)/20:3(5Z,8Z,11Z)/22:6(4Z,7Z,10Z,13Z,16Z,19Z)) (PMID 22207575); TG(20:1(11Z)/20:3(5Z,8Z,11Z)/O-18:0) (PMID 22207575); TG(20:1(11Z)/22:1(13Z)/20:1(11Z)) (PMID 22207575); TG(20:1(11Z)/22:1(13Z)/20:3(5Z,8Z,11Z)) (PMID 22207575); TG(20:1(11Z)/22:1(13Z)/22:1(13Z)) (PMID 22207575); TG(20:1(11Z)/22:1(13Z)/24:1(15Z)) (PMID 22207575); TG(20:1(11Z)/22:1(13Z)/18:2(9Z,12Z)) (PMID 22207575); TG(20:1(11Z)/22:1(13Z)/18:3(6Z,9Z,12Z)) (PMID 22207575); TG(20:1(11Z)/22:1(13Z)/20:2n6) (PMID 22207575); TG(20:1(11Z)/22:1(13Z)/20:3n6) (PMID 22207575); TG(20:1(11Z)/22:1(13Z)/20:4(5Z,8Z,11Z,14Z)) (PMID 22207575); TG(20:1(11Z)/22:1(13Z)/22:2(13Z,16Z)) (PMID 22207575); TG(20:1(11Z)/22:1(13Z)/22:4(7Z,10Z,13Z,16Z)) (PMID 22207575); TG(20:1(11Z)/22:1(13Z)/22:5(4Z,7Z,10Z,13Z,16Z)) (PMID 22207575); TG(20:1(11Z)/22:1(13Z)/18:3(9Z,12Z,15Z)) (PMID 22207575); TG(20:1(11Z)/22:1(13Z)/18:4(6Z,9Z,12Z,15Z)) (PMID 22207575); TG(20:1(11Z)/22:1(13Z)/20:4(8Z,11Z,14Z,17Z)) (PMID 22207575); TG(20:1(11Z)/22:1(13Z)/20:5(5Z,8Z,11Z,14Z,17Z)) (PMID 22207575); TG(20:1(11Z)/22:1(13Z)/22:5(7Z,10Z,13Z,16Z,19Z)) (PMID 22207575); TG(20:1(11Z)/22:1(13Z)/22:6(4Z,7Z,10Z,13Z,16Z,19Z)) (PMID 22207575); TG(20:1(11Z)/22:1(13Z)/O-18:0) (PMID 22207575); TG(20:1(11Z)/24:1(15Z)/20:1(11Z)) (PMID 22207575); TG(20:1(11Z)/24:1(15Z)/20:3(5Z,8Z,11Z)) (PMID 22207575); TG(20:1(11Z)/24:1(15Z)/22:1(13Z)) (PMID 22207575); TG(20:1(11Z)/24:1(15Z)/24:1(15Z)) (PMID 22207575); TG(20:1(11Z)/24:1(15Z)/18:2(9Z,12Z)) (PMID 22207575); TG(20:1(11Z)/24:1(15Z)/18:3(6Z,9Z,12Z)) (PMID 22207575); TG(20:1(11Z)/24:1(15Z)/20:2n6) (PMID 22207575); TG(20:1(11Z)/24:1(15Z)/20:3n6) (PMID 22207575); TG(20:1(11Z)/24:1(15Z)/20:4(5Z,8Z,11Z,14Z)) (PMID 22207575); TG(20:1(11Z)/24:1(15Z)/22:2(13Z,16Z)) (PMID 22207575); TG(20:1(11Z)/24:1(15Z)/22:4(7Z,10Z,13Z,16Z)) (PMID 22207575); TG(20:1(11Z)/24:1(15Z)/22:5(4Z,7Z,10Z,13Z,16Z)) (PMID 22207575); TG(20:1(11Z)/24:1(15Z)/18:3(9Z,12Z,15Z)) (PMID 22207575); TG(20:1(11Z)/24:1(15Z)/18:4(6Z,9Z,12Z,15Z)) (PMID 22207575); TG(20:1(11Z)/24:1(15Z)/20:4(8Z,11Z,14Z,17Z)) (PMID 22207575); TG(20:1(11Z)/24:1(15Z)/20:5(5Z,8Z,11Z,14Z,17Z)) (PMID 22207575); TG(20:1(11Z)/24:1(15Z)/22:5(7Z,10Z,13Z,16Z,19Z)) (PMID 22207575); TG(20:1(11Z)/24:1(15Z)/22:6(4Z,7Z,10Z,13Z,16Z,19Z)) (PMID 22207575); TG(20:1(11Z)/24:1(15Z)/O-18:0) (PMID 22207575); TG(20:1(11Z)/18:2(9Z,12Z)/20:1(11Z)) (PMID 22207575)